Glutathione metabolism in Mycoplasma haemocanis (strain Illinois)
Subsystem of Path2Models BMID000000140462, a genome-scale metabolic model of Mycoplasma haemocanis (strain Illinois). It holds 2 reactions and 1 gene.
The model assigns no subsystems; reactions are grouped by the KEGG pathway of their KEGG reaction, so a group may be only a fragment of its pathway. Arrows are two-way because the pipeline did not curate directions.

- H2O + L-cysteinylglycine <-> glycine + L-cysteine zwitterion in the intracellular. L-cysteinylglycine dipeptidase (EC 3.4.11.1, 3.4.11.2, 3.4.11.23, 3.4.13.-, 3.4.13.18, 3.4.13.3), encoded by MHC_04300. KEGG R00899.
- H2O + R-S-Cysteinylglycine <-> S-alkyl-L-cysteine + glycine in the intracellular. R04951 (EC 3.4.11.1, 3.4.11.2, 3.4.11.23, 3.4.13.-), encoded by MHC_04300. KEGG R04951.